DNA replication - Bdellovibrio bacteriovorus W
KEGG pathway bbw03030
Organism: Bdellovibrio bacteriovorus W (Prokaryotes > Bacteria > Bdellovibrionota > Bdellovibrio)
Projected from a reference pathway through KEGG orthologs, so not all of it need apply to this organism.
Class: Genetic Information Processing > Replication and repair

## Genes
* BDW_07915: DNA polymerase III subunit epsilon [K02342; EC 2.7.7.7]
* BDW_11880: DNA polymerase III alpha subunit [K02342; EC 2.7.7.7]
* BDW_14075: DNA polymerase III alpha subunit [K02342; EC 2.7.7.7]
* BDW_13525: DNA polymerase III gamma and tau subunits [K02343; EC 2.7.7.7]
* BDW_03600: DNA polymerase III delta' subunit [K02341; EC 2.7.7.7]
* BDW_04965: DNA polymerase III, delta subunit [K02340; EC 2.7.7.7]
* BDW_00010: DNA polymerase III, beta subunit [K02338; EC 2.7.7.7]
* BDW_00160: hypothetical protein [K02314; EC 5.6.2.3]
* BDW_00875: DNA primase [K02316; EC 2.7.7.101]
* BDW_05405: single-strand binding protein [K03111]
* BDW_11480: ribonuclease H [K03469; EC 3.1.26.4]
* BDW_07700: ribonuclease HII (RNase HII) [K03470; EC 3.1.26.4]
* BDW_02740: DNA polymerase I [K02335; EC 2.7.7.7]
* BDW_00235: DNA ligase [K01972; EC 6.5.1.2]
* BDW_04720: AAA ATPase
